SRR9206426.asm1 (Gibbons-Lab/2021_microbiome_course_data): genome-scale metabolic model of an organism or community that the file does not name
File SRR9206426.asm1.xml.gz in the GitHub repository Gibbons-Lab/2021_microbiome_course_data.
Description: This model was built with CarveMe version 1.5.1

The model has 2598 reactions, 1597 metabolites and 708 genes. Metabolites by compartment: cytosol 1081, periplasm 276, extracellular space 240.
The model file names no subsystems; reactions are grouped by the subsystem or pathway that their identifiers have in BiGG, VMH, KEGG or MetaCyc, so a group may be only a fragment of its pathway.

Subsystems (reactions, genes):
- Exchange and demand reactions: 235, 0
- Transport, Inner Membrane: 209, 78
- Alternate Carbon Metabolism: 133, 103
- Transport: 131, 84
- Cofactor and Prosthetic Group Biosynthesis: 126, 105
- Nucleotide Salvage Pathway: 122, 62
- Glycerophospholipid metabolism: 106, 14
- PHAs Metabolism: 95, 3
- Transport, Outer Membrane Porin: 87, 5
- Fatty Acid Metabolism: 59, 14
- Inorganic Ion Transport and Metabolism: 57, 51
- Nucleotide Metabolism: 46, 18
- Cell Envelope Biosynthesis: 43, 30
- Reactions with no subsystem: 42, 31
- Transport, Outer Membrane: 41, 7
- Transport, extracellular: 38, 24
- Arginine and proline metabolism: 36, 19
- Membrane Lipid Metabolism: 36, 14
- Amino Acid Metabolism: 33, 22
- Murein Recycling: 31, 13
- Cholesterol degradation: 29, 2
- Glycolysis / Gluconeogenesis: 29, 46
- Purine and Pyrimidine Biosynthesis: 28, 31
- Methionine Metabolism: 27, 20
- Oxidative Phosphorylation: 24, 35
- Valine, leucine, and isoleucine metabolism: 23, 23
- Cofactor and Prosthetic Group Metabolism: 23, 27
- Pyruvate metabolism: 21, 21
- Tyrosine, Tryptophan, and Phenylalanine Metabolism: 21, 25
- Pyrimidine metabolism: 21, 8
- Cysteine Metabolism: 17, 23
- Butanoate metabolism: 17, 16
- Amino acids and related molecules: 17, 11
- Folate Metabolism: 17, 18
- Murein Biosynthesis: 16, 9
- Citric Acid Cycle: 16, 21
- Threonine and Lysine Metabolism: 16, 20
- Transport, solvent extrusion: 15, 6
- Pentose phosphate pathway: 15, 16
- Nitrogen metabolism: 14, 10
- Histidine metabolism: 14, 14
- Glycine and Serine Metabolism: 13, 16
- Purine metabolism: 11, 7
- ATP-driven transport: 11, 10
- Xenobiotic tolerance: 11, 4
- Carbohydrates and related molecules: 10, 8
- Starch and sucrose metabolism: 10, 5
- Alanine and Aspartate Metabolism: 9, 12
- Carbohydrate Metabolism: 8, 4
- Energy Production and Conversion: 8, 7
- Alternate Carbon and Nitrogen source, Amines and Polyamines Metabolism: 8, 2
- Iron uptake and metabolism: 8, 3
- Polyprenyl Metabolism: 8, 4
- Valine, leucine and isoleucine degradation: 8, 8
- Glutamate metabolism: 8, 15
- Metabolite Repair: 8, 2
- Central Metabolism: 7, 7
- Nucleotides and nucleic acids: 7, 3
- Transport, ABC system: 7, 6
- Alternate Carbon, Levulinate Metabolism: 7, 2
- Nucleotides: 7, 7
- Transport of unknown mechanism: 7, 1
- Redox Metabolism: 7, 6
- Glycine, serine and threonine metabolism: 7, 9
- Lysine metabolism: 7, 3
- Fatty acid activation: 7, 6
- Lipid Metabolism: 6, 4
- Lysine biosynthesis: 6, 4
- Secondary transporters: 6, 5
- Fatty Acid Degradation: 6, 8
- Lipids: 6, 8
- Propanoate metabolism: 6, 5
- Selenoamino acid metabolism: 6, 6
- Methylglyoxal Metabolism: 6, 9
- Aromatic Compound degradation: 6, 4
- Fructose and mannose metabolism: 6, 6
- Folate biosynthesis: 6, 4
- Glyoxylate Metabolism: 5, 4
- 4 hydroxyphenylacetate catabolism: 5, 1
- TCA cycle: 5, 9
- Sulfur metabolism: 5, 3
- Galactose metabolism: 5, 3
- Vitamins and Cofactor Biosynthesis: 5, 3
- Anaplerotic Reactions: 5, 5
- NAD Metabolism: 5, 3
- Thiamine metabolism: 4, 3
- Alginate biosynthesis: 4, 2
- Phenylalanine, tyrosine and tryptophan biosynthesis: 4, 4
- Pyrimidine catabolism: 4, 5
- Heavy Metal Tolerance: 4, 2
- Energy Metabolism: 4, 3
- Membrane bioenergetics: 4, 4
- Sterol Biosynthesis: 4, 1
- Fatty acid synthesis: 4, 8
- Xylan Metabolism: 4, 2
- Amino acid metabolism: Valine, Leucine and Isoleucine biosynthesis: 3, 3
- Riboflavin metabolism: 3, 4
- Other Amino Acid Metabolism: 3, 2
- Nicotinate and nicotinamide metabolism: 3, 2
- Glyoxylate and dicarboxylate metabolism: 3, 5
- One carbon pool by folate: 3, 4
- Terpenoid backbone biosynthesis: 3, 3
- Stickland Reaction: 3, 2
- Mannan Metabolism: 3, 1
- Inositol phosphate metabolism: 3, 3
- Pantothenate and CoA biosynthesis: 2, 2
- Ubiquinone and other terpenoid-quinone biosynthesis: 2, 2
- Aromatic Acid Breakdown: 2, 2
- aminophosphonate metabolism: 2, 3
- Phosphonate and phosphinate metabolism: 2, 2
- Coenzymes and prosthetic groups: 2, 2
- Purine metabolism (De novo): 2, 2
- Tryptophan metabolism: 2, 3
- beta-Alanine metabolism: 2, 2
- ROS Detoxification: 2, 2
- Alternate Carbon, Ascorbate and Aldarate Metabolism: 2, 1
- Photosynthesis: 2, 2
- Oxidoreduction of electron transfer metabolites: 2, 5
- Glucan Metabolism: 2, 3
- Nitrite metabolism: 2, 2
- Tyrosine metabolism: 2, 1
- Channel-type facilitator: 2, 4
- Cell Wall/Membrane/Envelope Metabolism: 2, 2
- Biomass and maintenance functions: 2, 2
- Gluconeogenesis: 2, 1
- Vitamin B6 metabolism: 2, 1
- Inorganic polyphosphates metabolism: 2, 1
- Aminosugar metabolism: 2, 5
- Alternate Carbon: 1, 1
- Alternate Carbon, Butanediol Metabolism: 1, 2
- Amino acid metabolism: Cysteine and Methionine metabolism: 1, 1
- IMP Biosynthesis: 1, 2
- Glycerolipid metabolism: 1, 2
- Pentose and glucuronate interconversions: 1, 1
- Alanine, aspartate and glutamate metabolism: 1, 1
- Cell Envelope Biosynthesis, Cellulose Metabolism: 1, 1
- Alternate Carbon and Nitrogen source, Nucleotide Metabolism: 1, 0
- Other function: 1, 1
- Alternate Carbon and Nitrogen source, D Amino acids Metabolism: 1, 0
- Pyrimidine Biosynthesis: 1, 1
- Pyrimidine metabolism (De novo): 1, 0
- Methionine Salvage: 1, 0
- Methane metabolism: 1, 1
- Phosphate and sulfur: 1, 0
- Cholesterol metabolism: 1, 3
- Lysine degradation: 1, 0
- Calvin cycle/Pentose phosphate pathway: 1, 1
- Glutathione metabolism: 1, 2
- Hydrogen production: 1, 2
- Teichoic acid biosynthesis: 1, 1
- Sulfite metabolism: 1, 0
- Aromatic Compounds Degradation, Toluene Pathway: 1, 0
- Citrate cycle (TCA cycle): 1, 1
- Fatty acid elongation: 1, 5
- Laminarine Metabolism: 1, 2
- Membrane Metabolism: 1, 1
- Cofactor and Prosthetic Group Biosynthesis, Terpenoid backbone biosynthesis: 1, 1
- Inositol Metabolism: 1, 1
- Cofactor biosynthesis: Folate biosynthesis: 1, 2
- Respiratory chain: 1, 6
- Other: 1, 0
- Phenylalanine metabolism: 1, 0
- Glyoxylate Biosynthesis: 1, 0
- CoA Biosynthesis: 1, 1
- Translation: 1, 2
- Pyridoxine Metabolism: 1, 1
- Raffinose Metabolism: 1, 1
- FUM transport: 1, 1
- Thiamin Biosynthesis: 1, 1

Biomass reaction Biomass reaction: 0.000223 10-Formyltetrahydrofolate + 0.513689 L-Alanine + 0.000223 S-Adenosyl-L-methionine + 0.295792 L-Arginine + 0.241055 L-Asparagine + 0.241055 L-Aspartate + 54.1248 ATP + 0.005205 Calcium + 0.005205 Chloride + 0.000576 Coenzyme A + 0.0001 Co2+ + 0.133508 CTP + 0.000709 Copper + 0.09158 L-Cysteine + 0.026166 DATP + 0.027017 DCTP + 0.027017 DGTP + 0.026166 DTTP + 0.000223 Flavin adenine dinucleotide oxidized + 0.006715 Fe2+ + 0.007808 Iron (Fe3+) + 0.26316 L-Glutamine + 0.26316 L-Glutamate + 0.612638 Glycine + 0.215096 GTP + 48.6015 H2O + 0.094738 L-Histidine + 0.290529 L-Isoleucine + 0.195193 Potassium + 0.450531 L-Leucine + 0.343161 L-Lysine + 0.153686 L-Methionine + 0.008675 Magnesium + 0.000223 5,10-Methylenetetrahydrofolate + 0.000691 Manganese + 0.0001 Menaquinol 8 + 0.001831 Nicotinamide adenine dinucleotide + 0.000447 Nicotinamide adenine dinucleotide phosphate + 0.185265 L-Phenylalanine + 0.221055 L-Proline + 0.000223 Pyridoxal 5'-phosphate + 0.000223 Riboflavin C17H20N4O6 + 0.215792 L-Serine + 0.004338 Sulfate + 0.000223 5,6,7,8-Tetrahydrofolate + 0.000223 Thiamine diphosphate + 0.253687 L-Threonine + 0.056843 L-Tryptophan + 0.137896 L-Tyrosine + 0.1 Undecaprenyl-diphospho-N-acetylmuramoyl-(N-acetylglucosamine)-L-ala-D-glu-meso-2,6-diaminopimeloyl-D-ala-D-ala + 0.144104 UTP + 0.423162 L-Valine + 0.000341 Zinc => 53.95 ADP + 53.95 H+ + 53.9457 Phosphate + 0.773903 Diphosphate